Citric Acid Cycle in Escherichia coli (genome 562.58133)
Subsystem of BiGGr 562_58133, a genome-scale metabolic model of Escherichia coli (genome 562.58133). It holds 13 reactions and 20 genes.
The model file names no subsystems; reactions are grouped by the subsystem or pathway that their identifiers have in BiGG, VMH, KEGG or MetaCyc, so a group may be only a fragment of its pathway.

reaction | equation | compartment | EC | gene rule | PMID
FRD3: fumarate reductase | 2-demethylmenaquinol-8 + fumarate(2-) => 2-demethylmenaquinone-8 + succinate(2-) | cytosol | 1.3.99.1 | ODIAKINP_04451 and ODIAKINP_04450 and ODIAKINP_04452 and ODIAKINP_04453 | -
SUCOAS: succinyl-CoA synthetase (ADP-forming) | ATP(4-) + coenzyme A(4-) + succinate(2-) <=> ADP(3-) + hydrogenphosphate + succinyl-CoA(5-) | cytosol | 6.2.1.5 | ODIAKINP_03441 and ODIAKINP_03442 | -
FUM: fumarase | fumarate(2-) + water <=> (S)-malate(2-) | cytosol | 4.2.1.2 | ODIAKINP_02466 or ODIAKINP_04370 or ODIAKINP_02467 | -
MDH3: Malate dehydrogenase (menaquinone 8 as acceptor) | (S)-malate(2-) + menaquinone-8 => menaquinol-8 + oxaloacetate(2-) | cytosol | - | ODIAKINP_01792 | -
FRD2: fumarate reductase | fumarate(2-) + menaquinol-8 => menaquinone-8 + succinate(2-) | cytosol | - | ODIAKINP_04451 and ODIAKINP_04450 and ODIAKINP_04452 and ODIAKINP_04453 | -
CS: citrate synthase | acetyl-CoA(4-) + water + oxaloacetate(2-) => citrate(3-) + coenzyme A(4-) + hydron | cytosol | 2.3.3.1, 2.3.3.16, 2.3.3.3 | ODIAKINP_03450 | -
ACITL: ATP-Citrate lyase | ATP(4-) + citrate(3-) + coenzyme A(4-) => acetyl-CoA(4-) + ADP(3-) + oxaloacetate(2-) + hydrogenphosphate | cytosol | 2.3.3.8, 4.1.3.6 | ODIAKINP_03574 and ODIAKINP_03576 | -
CITL: Citrate lyase | citrate(3-) => acetate + oxaloacetate(2-) | cytosol | 4.1.3.6 | ODIAKINP_03577 | -
AKGDH: 2-Oxogluterate dehydrogenase | 2-oxoglutarate(2-) + coenzyme A(4-) + NAD(1-) => carbon dioxide + NADH(2-) + succinyl-CoA(5-) | cytosol | 1.2.1.52, 1.2.4.2, 1.8.1.4 | ODIAKINP_03443 and ODIAKINP_04035 and ODIAKINP_03444 | -
MDH2: Malate dehydrogenase (ubiquinone 8 as acceptor) | (S)-malate(2-) + ubiquinone-8 => oxaloacetate(2-) + ubiquinol-8 | cytosol | - | ODIAKINP_01792 | -
MOX: malate oxidase | (S)-malate(2-) + dioxygen => hydrogen peroxide + oxaloacetate(2-) | cytosol | 1.1.5.4 | - | -
ACONTb: aconitase (half-reaction B, Isocitrate hydro-lyase) | cis-aconitate(3-) + water <=> isocitrate(3-) | cytosol | 4.2.1.3 | ODIAKINP_04033 or ODIAKINP_02842 | -
ICDHyr: isocitrate dehydrogenase (NADP) | isocitrate(3-) + NADP(3-) <=> 2-oxoglutarate(2-) + carbon dioxide + NADPH(4-) | cytosol | 1.1.1.42 | ODIAKINP_03010 | -

Genes: ODIAKINP_03450, ODIAKINP_03010, ODIAKINP_04451, ODIAKINP_04450, ODIAKINP_04452, ODIAKINP_04453, ODIAKINP_02466, ODIAKINP_04370, ODIAKINP_02467, ODIAKINP_03443, ODIAKINP_04035, ODIAKINP_03444, ODIAKINP_01792, ODIAKINP_03441, ODIAKINP_03442, ODIAKINP_04033, ODIAKINP_02842, ODIAKINP_03574, ODIAKINP_03576, ODIAKINP_03577